A KEGG organism pathway
Organism: Musa acuminata (dessert banana) (Eukaryotes > Plants > Monocots > Banana family) (part 9 of 14)
Genes are placed on KEGG's reference pathway by orthology. The organism may not use every step.

Further reactions:
2-Oxoglutarate <=> L-Glutamate. 2 L-Glutamate + NAD+ <=> L-Glutamine + 2-Oxoglutarate + NADH + H+ (R00093, EC 1.4.1.14). Catalysed by glutamate synthase (NADH): 103980032, 103992734, 103996064.
L-Glutamate <=> (S)-1-Pyrroline-5-carboxylate. (S)-1-Pyrroline-5-carboxylate + NAD+ + 2 H2O <=> L-Glutamate + NADH + H+ (R00707, EC 1.2.1.88). Catalysed by 1-pyrroline-5-carboxylate dehydrogenase: 103973704, 135599174.
2-Oxoglutarate <=> L-Glutamate. L-Glutamate + NAD+ + H2O <=> 2-Oxoglutarate + Ammonia + NADH + H+ (R00243, EC 1.4.1.3). Catalysed by glutamate dehydrogenase (NAD(P)+): 103975692, 103975873, 103983785.
Glyoxylate <=> Glycolate. Glycolate + NADP+ <=> Glyoxylate + NADPH + H+ (R00465, EC 1.1.1.79). Catalysed by glyoxylate/hydroxypyruvate reductase: 103984938, 103985076; glyoxylate/succinic semialdehyde reductase: 103992702, 103995976.
(4R)-4-Hydroxy-2-oxoglutarate <=> L-erythro-4-Hydroxyglutamate. L-erythro-4-Hydroxyglutamate + 2-Oxoglutarate <=> (4R)-4-Hydroxy-2-oxoglutarate + L-Glutamate (R05052, EC 2.6.1.1). Catalysed by aspartate aminotransferase, chloroplastic: 103989864; aspartate aminotransferase, cytoplasmic: 103980913, 103992797; aspartate aminotransferase, mitochondrial: 103987825, 135614858.
L-erythro-4-Hydroxyglutamate <=> L-1-Pyrroline-3-hydroxy-5-carboxylate. L-1-Pyrroline-3-hydroxy-5-carboxylate + NAD+ + 2 H2O <=> L-erythro-4-Hydroxyglutamate + NADH + H+ (R04444, EC 1.2.1.88). Catalysed by 1-pyrroline-5-carboxylate dehydrogenase: 103973704, 135599174.
L-erythro-4-Hydroxyglutamate <=> L-1-Pyrroline-3-hydroxy-5-carboxylate. L-1-Pyrroline-3-hydroxy-5-carboxylate + NADP+ + 2 H2O <=> L-erythro-4-Hydroxyglutamate + NADPH + H+ (R04445, EC 1.2.1.88). Catalysed by 1-pyrroline-5-carboxylate dehydrogenase: 103973704, 135599174.
L-erythro-4-Hydroxyglutamate <=> L-4-Hydroxyglutamate semialdehyde. L-erythro-4-Hydroxyglutamate + NADH + H+ <=> L-4-Hydroxyglutamate semialdehyde + NAD+ + H2O (R05051, EC 1.2.1.88). Catalysed by 1-pyrroline-5-carboxylate dehydrogenase: 103973704, 135599174.
L-Serine + Glyoxylate <=> Glycine + Hydroxypyruvate. L-Serine + Pyruvate <=> Hydroxypyruvate + L-Alanine (R00585, EC 2.6.1.51). Catalysed by alanine-glyoxylate transaminase / serine-glyoxylate transaminase / serine-pyruvate transaminase: 103992375, 103996370.
Pyridoxine <=> Pyridoxine phosphate. ATP + Pyridoxine <=> ADP + Pyridoxine phosphate (R01909, EC 2.7.1.35). Catalysed by pyridoxine kinase: 103987827, 103992186.
Pyridoxine <=> Pyridoxine phosphate. Pyridoxine + Orthophosphate <=> Pyridoxine phosphate + H2O (R01911, EC 3.1.3.74). Catalysed by pyridoxal phosphate phosphatase PHOSPHO2: 103991590, 103996222, 103997051.
Glycine <=> L-Threonine. L-Threonine <=> Glycine + Acetaldehyde (R00751, EC 4.1.2.48). Catalysed by threonine aldolase: 103975743, 135605754.
Hydrogen cyanide + L-Cysteine <=> 3-Cyano-L-alanine. L-Cysteine + Hydrogen cyanide <=> Hydrogen sulfide + 3-Cyano-L-alanine (R03524, EC 4.4.1.9). Catalysed by L-3-cyanoalanine synthase/ cysteine synthase: 103985756, 135612773.
3-Cyano-L-alanine <=> L-Aspartate. 3-Cyano-L-alanine + 2 H2O <=> L-Aspartate + Ammonia (R00486, EC 3.5.5.4). Catalysed by beta-cyano-L-alanine hydratase/nitrilase: 103994490.
Acetate <=> Acetyl adenylate. ATP + Acetate <=> Diphosphate + Acetyl adenylate (R00316, EC 6.2.1.1). Catalysed by acetyl-CoA synthetase: 103968492, 103987283, 103987588, 103987961, 104000631; acetate/butyrate---CoA ligase: 103977657, 103998089.
Acetyl adenylate <=> Acetyl-CoA. Acetyl adenylate + CoA <=> AMP + Acetyl-CoA (R00236, EC 6.2.1.1). Catalysed by acetyl-CoA synthetase: 103968492, 103987283, 103987588, 103987961, 104000631; acetate/butyrate---CoA ligase: 103977657, 103998089.
Acetaldehyde <=> Acetate. Acetaldehyde + NAD+ + H2O <=> Acetate + NADH + H+ (R00710, EC 1.2.1.3). Catalysed by aldehyde dehydrogenase (NAD+): 103971266, 103977465, 103983997, 103988073, 103993232, 103995877, 104000278; aldehyde dehydrogenase family 7 member A1: 103995197, 135619775.
(R)-Lactate <=> Methylglyoxal. (R)-Lactate <=> Methylglyoxal + H2O (R09796, EC 4.2.1.130). Catalysed by D-lactate dehydratase: 103978686.
Pyruvate <=> (R)-Lactate. (R)-Lactate + 2 Ferricytochrome c <=> Pyruvate + 2 Ferrocytochrome c + 2 H+ (R00197, EC 1.1.2.4). Catalysed by D-lactate dehydrogenase (cytochrome): 103997550, 103999049.
Acetyl phosphate <=> Acetate. Acetyl phosphate + H2O <=> Acetate + Orthophosphate (R00317, EC 3.6.1.7). Catalysed by acylphosphatase: 103969596.
Pyruvate <=> Acetyl-CoA. Pyruvate + CoA + NAD+ <=> Acetyl-CoA + CO2 + NADH + H+ (R00209, EC 1.2.1.104). Catalysed by pyruvate dehydrogenase E1 component subunit alpha: 103969563, 103972144, 103985810, 103990542, 103994554, 135598630, 135625520; pyruvate dehydrogenase E1 component subunit beta: 103983525, 103986026; dihydrolipoyl dehydrogenase: 103969606, 103971435, 103978010, 103995590, 135598635, 135607318, 135626359; pyruvate dehydrogenase E2 component (dihydrolipoyllysine-residue acetyltransferase): 103974108, 103977571, 103978617, 103997442, 104000425, 135607065, 135624547.
Pyruvate <=> (S)-Lactate. (S)-Lactate + NAD+ <=> Pyruvate + NADH + H+ (R00703, EC 1.1.1.27). Catalysed by L-lactate dehydrogenase: 103990441, 103990442, 103992844.
Pyruvate <=> L-Cysteine. L-Cysteine + H2O <=> Hydrogen sulfide + Pyruvate + Ammonia (R00782, EC 4.4.1.13, 4.4.1.28). Catalysed by cysteine-S-conjugate beta-lyase: 103992615, 135617813; L-cysteine desulfhydrase: 103971727, 103975040, 103999773.
L-Cystine <=> Thiocysteine. L-Cystine + H2O <=> Pyruvate + Ammonia + Thiocysteine (R02408, EC 4.4.1.13). Catalysed by cysteine-S-conjugate beta-lyase: 103992615, 135617813.
L-Cysteate <=> 3-Sulfopyruvate. L-Cysteate + 2-Oxoglutarate <=> 3-Sulfopyruvate + L-Glutamate (R02433, EC 2.6.1.1). Catalysed by aspartate aminotransferase, chloroplastic: 103989864; aspartate aminotransferase, cytoplasmic: 103980913, 103992797; aspartate aminotransferase, mitochondrial: 103987825, 135614858.
Pyruvate <=> Mercaptopyruvate. Mercaptopyruvate + Thioredoxin <=> Hydrogen sulfide + Pyruvate + Thioredoxin disulfide (R03105, EC 2.8.1.2). Catalysed by thiosulfate/3-mercaptopyruvate sulfurtransferase: 103979017, 103999085.
D-Cysteine <=> Pyruvate. D-Cysteine + H2O <=> Hydrogen sulfide + Ammonia + Pyruvate (R01874, EC 4.4.1.15). Catalysed by D-cysteine desulfhydrase: 103992094, 103998026.
3-Sulfinylpyruvate <=> 3-Sulfino-L-alanine. 3-Sulfino-L-alanine + 2-Oxoglutarate <=> 3-Sulfinylpyruvate + L-Glutamate (R02619, EC 2.6.1.1). Catalysed by aspartate aminotransferase, chloroplastic: 103989864; aspartate aminotransferase, cytoplasmic: 103980913, 103992797; aspartate aminotransferase, mitochondrial: 103987825, 135614858.
L-Cysteine + [Enzyme]-cysteine <=> [Enzyme]-S-sulfanylcysteine. [Enzyme]-cysteine + L-Cysteine <=> [Enzyme]-S-sulfanylcysteine + L-Alanine (R07460, EC 2.8.1.7). Catalysed by cysteine desulfurase: 103999090, 135623671.
3-Sulfino-L-alanine <=> Hypotaurine. 3-Sulfino-L-alanine <=> Hypotaurine + CO2 (R02466, EC 4.1.1.15). Catalysed by glutamate decarboxylase: 103982275, 103990848, 103991481, 103995270, 103995822.
Taurine <=> L-Cysteate. L-Cysteate <=> Taurine + CO2 (R01682, EC 4.1.1.15). Catalysed by glutamate decarboxylase: 103982275, 103990848, 103991481, 103995270, 103995822.
Hypotaurine <=> Taurine. Hypotaurine + NADPH + H+ + Oxygen <=> Taurine + NADP+ + H2O (R12959, EC 1.8.1.-). Catalysed by dimethylaniline monooxygenase (N-oxide forming) / hypotaurine monooxygenase: 103976827, 103977159, 103978319, 103987576.
Mercaptopyruvate <=> L-Cysteine. L-Cysteine + 2-Oxoglutarate <=> Mercaptopyruvate + Glutamate (R00896, EC 2.6.1.1). Catalysed by aspartate aminotransferase, chloroplastic: 103989864; aspartate aminotransferase, cytoplasmic: 103980913, 103992797; aspartate aminotransferase, mitochondrial: 103987825, 135614858.
Phosphoenolpyruvate <=> Pyruvate. Nucleoside triphosphate + Pyruvate <=> NDP + Phosphoenolpyruvate (R02320, EC 2.7.1.40). Catalysed by pyruvate kinase: 103971224, 103971433, 103972732, 103973206, 103975283, 103976509, 103978680, 103982456, 103982488, 103983054, 103983115, 103986225, 103987726, 103991348, 103992752, 103992982, 103994480, 103994589, 103996868, 103997454, 103998788, 104000033, 104001044.
Oxaloacetate <=> L-Aspartate. L-Aspartate + H2O + Oxygen <=> Oxaloacetate + Ammonia + Hydrogen peroxide (R00357, EC 1.4.3.16). Catalysed by L-aspartate oxidase: 103968766, 135584486.
Glyoxylate <=> Glycolate. Glycolate + NAD+ <=> Glyoxylate + NADH + H+ (R00717, EC 1.1.1.29). Catalysed by glycerate dehydrogenase: 103985791.
2-Oxoglutarate <=> Succinyl-CoA. 2-Oxoglutarate + CoA + NAD+ <=> Succinyl-CoA + CO2 + NADH + H+ (R08549, EC 1.2.1.105). Catalysed by 2-oxoglutarate dehydrogenase E1 component: 103969312, 103986147, 103994059, 135625357; dihydrolipoyl dehydrogenase: 103969606, 103971435, 103978010, 103995590, 135598635, 135607318, 135626359; 2-oxoglutarate dehydrogenase E2 component (dihydrolipoamide succinyltransferase): 103974523, 103979443, 103996643, 135583176.
trans,trans-Farnesyl diphosphate <=> Squalene. 2 trans,trans-Farnesyl diphosphate + NADPH + H+ <=> Squalene + 2 Diphosphate + NADP+ (R06223, EC 2.5.1.21). Catalysed by farnesyl-diphosphate farnesyltransferase: 103975715, 103981888.
trans,trans-Farnesyl diphosphate <=> Nerolidol. trans,trans-Farnesyl diphosphate + H2O <=> Nerolidol + Diphosphate (R08374, EC 4.2.3.48). Catalysed by (3S,6E)-nerolidol synthase: 103973658.
trans,trans-Farnesyl diphosphate <=> beta-Caryophyllene. trans,trans-Farnesyl diphosphate <=> beta-Caryophyllene + Diphosphate (R08541, EC 4.2.3.57). Catalysed by alpha-humulene/beta-caryophyllene synthase: 103992270.
Lanosterol <=> 4,4-Dimethyl-5alpha-cholesta-8,14,24-trien-3beta-ol. Lanosterol + 6 Reduced ferredoxin + 6 H+ + 3 Oxygen <=> 4,4-Dimethyl-5alpha-cholesta-8,14,24-trien-3beta-ol + Formate + 6 Oxidized ferredoxin + 4 H2O (R12323, EC 1.14.15.36). Catalysed by sterol 14alpha-demethylase: 103974015, 103987267, 104000659.
Zymosterol <=> 5alpha-Cholesta-7,24-dien-3beta-ol (R04804, EC 5.3.3.5). Catalysed by cholestenol Delta-isomerase: 103987096, 135614434.
Desmosterol <=> Cholesterol. Cholesterol + NADP+ <=> Desmosterol + H+ + NADPH (R01457, EC 1.3.1.72). Catalysed by Delta24-sterol reductase: 103982623, 103983665, 103984843.
7-Dehydrodesmosterol <=> 7-Dehydrocholesterol. 7-Dehydrodesmosterol + NADPH + H+ <=> 7-Dehydrocholesterol + NADP+ (R07507, EC 1.3.1.72). Catalysed by Delta24-sterol reductase: 103982623, 103983665, 103984843.
Lathosterol <=> 5alpha-Cholesta-7,24-dien-3beta-ol. Lathosterol + NADP+ <=> 5alpha-Cholesta-7,24-dien-3beta-ol + NADPH + H+ (R05703, EC 1.3.1.72). Catalysed by Delta24-sterol reductase: 103982623, 103983665, 103984843.
2-Methylpropanoyl-CoA <=> 2-Methylprop-2-enoyl-CoA. 2-Methylpropanoyl-CoA + Acceptor <=> 2-Methylprop-2-enoyl-CoA + Reduced acceptor (R02661, EC 1.3.8.7). Catalysed by acyl-CoA dehydrogenase: 103995889, 135620128.
2-Methylprop-2-enoyl-CoA <=> (S)-3-Hydroxyisobutyryl-CoA. 2-Methylprop-2-enoyl-CoA + H2O <=> (S)-3-Hydroxyisobutyryl-CoA (R04224, EC 4.2.1.17). Catalysed by enoyl-CoA hydratase: 103970433, 103993324.
(S)-3-Hydroxyisobutyryl-CoA <=> (S)-3-Hydroxyisobutyrate. (S)-3-Hydroxyisobutyryl-CoA + H2O <=> CoA + (S)-3-Hydroxyisobutyrate (R05064, EC 3.1.2.4). Catalysed by 3-hydroxyisobutyryl-CoA hydrolase: 103981866, 103982341, 103982613, 103984892, 103984894, 103986597, 103990277, 103991565, 103994588, 103997116.
(S)-3-Hydroxyisobutyrate <=> (S)-Methylmalonate semialdehyde. (S)-3-Hydroxyisobutyrate + NAD+ <=> (S)-Methylmalonate semialdehyde + NADH + H+ (R05066, EC 1.1.1.31). Catalysed by 3-hydroxyisobutyrate dehydrogenase: 103997065, 103997119; 3-hydroxyisobutyrate/3-hydroxypropionate dehydrogenase: 103999516.
(S)-Methylmalonate semialdehyde <=> Propanoyl-CoA. (S)-Methylmalonate semialdehyde + CoA + NAD+ <=> Propanoyl-CoA + CO2 + NADH + H+ (R00935, EC 1.2.1.27). Catalysed by malonate-semialdehyde dehydrogenase (acetylating) / methylmalonate-semialdehyde dehydrogenase: 103982998, 135610878.
(S)-Methylmalonate semialdehyde <=> Methylmalonate. (S)-Methylmalonate semialdehyde + NAD+ + H2O <=> Methylmalonate + NADH + H+ (R03869, EC 1.2.1.3). Catalysed by aldehyde dehydrogenase (NAD+): 103971266, 103977465, 103983997, 103988073, 103993232, 103995877, 104000278; aldehyde dehydrogenase family 7 member A1: 103995197, 135619775.
2-Methylpropanoyl-CoA <=> [Dihydrolipoyllysine-residue (2-methylpropanoyl)transferase] S-(2-methylpropanoyl)dihydrolipoyllysine. 2-Methylpropanoyl-CoA + Enzyme N6-(dihydrolipoyl)lysine <=> CoA + [Dihydrolipoyllysine-residue (2-methylpropanoyl)transferase] S-(2-methylpropanoyl)dihydrolipoyllysine (R02662, EC 2.3.1.168). Catalysed by 2-oxoisovalerate dehydrogenase E2 component (dihydrolipoyl transacylase): 103999783, 135624293.
(9Z,12Z,15Z)-Octadecatrienoic acid <=> Phosphatidylcholine. Phosphatidylcholine + H2O <=> 1-Acyl-sn-glycero-3-phosphocholine + (9Z,12Z,15Z)-Octadecatrienoic acid (R07859, EC 3.1.1.4). Catalysed by secretory phospholipase A2: 103969212, 103973318, 103991442; TAG lipase / steryl ester hydrolase / phospholipase A2 / LPA acyltransferase: 103978287.
Phosphatidylcholine <=> Phosphatidate. Phosphatidylcholine + H2O <=> Phosphatidate + Choline (R01310, EC 3.1.4.4). Catalysed by phospholipase D1/2: 103969338, 103969880, 103970123, 103973351, 103979582, 103982777, 103985666, 103985942, 103990011, 103991304, 103992637, 103993201, 103998083, 103998536, 104000973; phospholipase D3/4: 103972360, 135605419.
(9Z,12Z,15Z)-Octadecatrienoic acid <=> Phosphatidylcholine. Phosphatidylcholine + H2O <=> 2-Acyl-sn-glycero-3-phosphocholine + (9Z,12Z,15Z)-Octadecatrienoic acid (R07860, EC 3.1.1.32). Catalysed by phospholipase A1: 103990227, 103995251; phospholipase A1: 103971113, 103971400.
Phenylpyruvate <=> 2-Hydroxyphenylacetate. Phenylpyruvate + Oxygen <=> 2-Hydroxyphenylacetate + CO2 (R01372, EC 1.13.11.27). Catalysed by 4-hydroxyphenylpyruvate dioxygenase: 103999505.
Phenylpyruvate <=> 2-Hydroxy-3-phenylpropenoate (R01378, EC 5.3.2.1). Catalysed by phenylpyruvate tautomerase: 103974496, 103984178, 103986889, 103992538.
2-Phenylacetamide <=> Phenylacetic acid. 2-Phenylacetamide + H2O <=> Phenylacetic acid + Ammonia (R02540, EC 3.5.1.4). Catalysed by amidase: 103975817, 103977720.
3-Fumarylpyruvate <=> Fumarate + Pyruvate. 3-Fumarylpyruvate + H2O <=> Fumarate + Pyruvate (R01085, EC 3.7.1.5). Catalysed by acylpyruvate hydrolase: 103978953, 135608157.
L-Phenylalanine <=> Phenethylamine. L-Phenylalanine <=> Phenethylamine + CO2 (R00699, EC 4.1.1.28). Catalysed by aromatic-L-amino-acid/L-tryptophan decarboxylase: 103971698, 103990339, 103999582.
L-Tyrosine + 3,4-Dihydroxy-L-phenylalanine <=> Dopaquinone. 3,4-Dihydroxy-L-phenylalanine + L-Tyrosine + Oxygen <=> Dopaquinone + 3,4-Dihydroxy-L-phenylalanine + H2O (R02078, EC 1.10.3.1). Catalysed by polyphenol oxidase: 103968782, 103974846, 103974847, 103975144, 103975145, 103989846, 103990742, 103991111, 103995522.
3-(4-Hydroxyphenyl)pyruvate <=> 2-Hydroxy-3-(4-hydroxyphenyl)propenoate (R03342, EC 5.3.2.1). Catalysed by phenylpyruvate tautomerase: 103974496, 103984178, 103986889, 103992538.
Mandelonitrile <=> Hydrogen cyanide. Mandelonitrile <=> Hydrogen cyanide + Benzaldehyde (R01767, EC 4.1.2.10). Catalysed by (R)-mandelonitrile lyase: 103977401, 135606714.
Mandelonitrile <=> Prunasin. Prunasin + H2O <=> Mandelonitrile + D-Glucose (R02558, EC 3.2.1.21). Catalysed by beta-glucosidase: 103992381, 103996373, 103997720; beta-glucosidase: 103979784, 103980861, 103980862, 103981460, 103984290, 103987864, 103994336, 103994337, 103997551, 103999048; beta-glucosidase: 103970559, 103974871, 103979607, 103979901, 103982461, 103994982.
Prunasin <=> Amygdalin. Prunasin + D-Glucose <=> Amygdalin + H2O (R02985, EC 3.2.1.21). Catalysed by beta-glucosidase: 103992381, 103996373, 103997720; beta-glucosidase: 103979784, 103980861, 103980862, 103981460, 103984290, 103987864, 103994336, 103994337, 103997551, 103999048; beta-glucosidase: 103970559, 103974871, 103979607, 103979901, 103982461, 103994982.
Caffeate <=> Caffeoyl-CoA. ATP + Caffeate + CoA <=> AMP + Diphosphate + Caffeoyl-CoA (R01943, EC 6.2.1.12). Catalysed by 4-coumarate--CoA ligase: 103970530, 103971474, 103972208, 103973145, 103975240, 103980720, 103981280, 103985739, 103986414, 103986804, 103990241, 103990586, 103994510, 103995769, 103998718.
Caffeoyl-CoA <=> Eriodictyol chalcone. Caffeoyl-CoA + 3 Malonyl-CoA <=> Eriodictyol chalcone + 4 CoA + 3 CO2 (R07988, EC 2.3.1.74). Catalysed by chalcone synthase: 103968786, 103968787, 103968788, 103968789, 103968790, 103972472, 103977235, 103986053, 103987271, 103987272, 103987346, 103987502, 103987972, 104000649, 104000773, 108952404.
Eriodictyol <=> Taxifolin. Eriodictyol + 2-Oxoglutarate + Oxygen <=> Taxifolin + Succinate + CO2 (R03640, EC 1.14.11.9). Catalysed by naringenin 3-dioxygenase: 103970367, 103992006, 135605321.
Taxifolin <=> Quercetin. Taxifolin + 2-Oxoglutarate + Oxygen <=> Quercetin + Succinate + CO2 + H2O (R02160, EC 1.14.20.6). Catalysed by flavonol synthase: 103969181, 103969182, 103977541, 103995223.
Isoquercitrin <=> Rutin. Isoquercitrin + UDP-L-rhamnose <=> Rutin + UDP (R04900, EC 2.4.1.159). Catalysed by flavonol-3-O-glucoside L-rhamnosyltransferase: 103997158, 135622692.
Quercetin <=> Isoquercitrin. Isoquercitrin + H2O <=> Quercetin + beta-D-Glucose (R13065, EC 3.2.1.21). Catalysed by beta-glucosidase: 103979784, 103980861, 103980862, 103981460, 103984290, 103987864, 103994336, 103994337, 103997551, 103999048; beta-glucosidase: 103970559, 103974871, 103979607, 103979901, 103982461, 103994982.
Taxifolin <=> Dihydrokaempferol. Dihydrokaempferol + [Reduced NADPH---hemoprotein reductase] + Oxygen <=> Taxifolin + [Oxidized NADPH---hemoprotein reductase] + H2O (R03124, EC 1.14.14.82). Catalysed by flavonoid 3'-monooxygenase: 103979831, 135608490.
Dihydrokaempferol <=> cis-3,4-Leucopelargonidin. cis-3,4-Leucopelargonidin + 2-Oxoglutarate + Oxygen <=> Dihydrokaempferol + Succinate + CO2 + H2O (R06540, EC 1.14.20.4). Catalysed by anthocyanidin synthase: 103983889, 135612142.
Caffeate <=> Ferulate. S-Adenosyl-L-methionine + Caffeate <=> S-Adenosyl-L-homocysteine + Ferulate (R03366, EC 2.1.1.68). Catalysed by caffeic acid 3-O-methyltransferase / acetylserotonin O-methyltransferase / flavone 3'-O-methyltransferase: 103971944, 103973932, 103974740, 103974741, 103975177, 103978658, 103980348, 103982815, 103998763.
Ferulate <=> Feruloyl-CoA. ATP + Ferulate + CoA <=> AMP + Diphosphate + Feruloyl-CoA (R02194, EC 6.2.1.12). Catalysed by 4-coumarate--CoA ligase: 103970530, 103971474, 103972208, 103973145, 103975240, 103980720, 103981280, 103985739, 103986414, 103986804, 103990241, 103990586, 103994510, 103995769, 103998718.
5-Hydroxyferuloyl-CoA <=> 5-Hydroxyconiferaldehyde. 5-Hydroxyferuloyl-CoA + NADPH + H+ <=> 5-Hydroxyconiferaldehyde + CoA + NADP+ (R06569, EC 1.2.1.44). Catalysed by cinnamoyl-CoA reductase: 103970696, 103970996, 103983923.
5-Hydroxyferuloyl-CoA <=> Sinapoyl-CoA. 5-Hydroxyferuloyl-CoA + S-Adenosyl-L-methionine <=> Sinapoyl-CoA + S-Adenosyl-L-homocysteine (R06578, EC 2.1.1.104). Catalysed by caffeoyl-CoA O-methyltransferase: 103973589, 103973590, 103977467, 103989957, 103994668, 103995203, 103998913.
Sinapoyl-CoA <=> Sinapoyl aldehyde. Sinapoyl aldehyde + CoA + NADP+ <=> Sinapoyl-CoA + NADPH + H+ (R02220, EC 1.2.1.44). Catalysed by cinnamoyl-CoA reductase: 103970696, 103970996, 103983923.
Ferulate <=> 5-Hydroxyferulic acid. Ferulate + NADPH + H+ + Oxygen <=> 5-Hydroxyferulic acid + NADP+ + H2O (R07440, EC 1.14.13.-). Catalysed by ferulate-5-hydroxylase: 103972072, 135626756.
5-Hydroxyferulic acid <=> Sinapate. S-Adenosyl-L-methionine + 5-Hydroxyferulic acid <=> S-Adenosyl-L-homocysteine + Sinapate (R02379, EC 2.1.1.68). Catalysed by caffeic acid 3-O-methyltransferase / acetylserotonin O-methyltransferase / flavone 3'-O-methyltransferase: 103971944, 103973932, 103974740, 103974741, 103975177, 103978658, 103980348, 103982815, 103998763.
Sinapate <=> Sinapoyl-CoA. ATP + Sinapate + CoA <=> AMP + Diphosphate + Sinapoyl-CoA (R02221, EC 6.2.1.12). Catalysed by 4-coumarate--CoA ligase: 103970530, 103971474, 103972208, 103973145, 103975240, 103980720, 103981280, 103985739, 103986414, 103986804, 103990241, 103990586, 103994510, 103995769, 103998718.
5-Hydroxyferulic acid <=> 5-Hydroxyferuloyl-CoA. 5-Hydroxyferulic acid + CoA + ATP <=> 5-Hydroxyferuloyl-CoA + AMP + Diphosphate (R06583, EC 6.2.1.12). Catalysed by 4-coumarate--CoA ligase: 103970530, 103971474, 103972208, 103973145, 103975240, 103980720, 103981280, 103985739, 103986414, 103986804, 103990241, 103990586, 103994510, 103995769, 103998718.
4-Coumaryl alcohol <=> p-Hydroxyphenyl lignin (R04007, EC 1.11.1.7). Catalysed by peroxidase: 103968380, 103969242, 103969414, 103969415, 103969416, 103970153, 103970253, 103970422, 103970582, 103970589, 103970847, 103971032, 103972200, 103972232, 103972416, 103973004, 103973017, 103973092, 103973438, 103974263, 103974374, 103974655, 103974789, 103975461, 103975462, 103976543, 103976600, 103976601, 103976746, 103976913, 103977008, 103977010, 103977073, 103977476, 103977825, 103978205, 103978478, 103978599, 103978609, 103979257, 103980512, 103980668, 103980763, 103981341, 103981542, 103981772, 103982537, 103982859, 103985043, 103985045, 103985683, 103986030, 103986064, 103986575, 103987043, 103987320, 103987549, 103987820, 103987821, 103987822, 103988131, 103988351, 103988707, 103988742, 103988743, 103989491, 103990519, 103990520, 103990626, 103990806, 103990991, 103991241, 103991242, 103991820, 103992527, 103992529, 103992657, 103993172, 103993173, 103993311, 103994231, 103995715, 103996217, 103996509, 103996965, 103997539, 103997680, 103997791, 103997944, 103998326, 103998799, 103999373, 103999441, 103999450, 103999483, 103999538, 103999627, 103999747, 103999763, 103999814, 104000131, 104000712, 104000856; peroxiredoxin 6: 103971996, 103973703.
5-O-Caffeoylshikimic acid <=> Caffeate. 5-O-Caffeoylshikimic acid + H2O <=> Caffeate + Shikimate (R10701, EC 3.1.1.-). Catalysed by caffeoylshikimate esterase: 103974260, 103979905, 103986016, 103990291, 103994009, 103995887.
Coniferyl alcohol <=> Guaiacyl lignin (R02596, EC 1.11.1.7). Catalysed by peroxidase: 103968380, 103969242, 103969414, 103969415, 103969416, 103970153, 103970253, 103970422, 103970582, 103970589, 103970847, 103971032, 103972200, 103972232, 103972416, 103973004, 103973017, 103973092, 103973438, 103974263, 103974374, 103974655, 103974789, 103975461, 103975462, 103976543, 103976600, 103976601, 103976746, 103976913, 103977008, 103977010, 103977073, 103977476, 103977825, 103978205, 103978478, 103978599, 103978609, 103979257, 103980512, 103980668, 103980763, 103981341, 103981542, 103981772, 103982537, 103982859, 103985043, 103985045, 103985683, 103986030, 103986064, 103986575, 103987043, 103987320, 103987549, 103987820, 103987821, 103987822, 103988131, 103988351, 103988707, 103988742, 103988743, 103989491, 103990519, 103990520, 103990626, 103990806, 103990991, 103991241, 103991242, 103991820, 103992527, 103992529, 103992657, 103993172, 103993173, 103993311, 103994231, 103995715, 103996217, 103996509, 103996965, 103997539, 103997680, 103997791, 103997944, 103998326, 103998799, 103999373, 103999441, 103999450, 103999483, 103999538, 103999627, 103999747, 103999763, 103999814, 104000131, 104000712, 104000856; peroxiredoxin 6: 103971996, 103973703.
Sinapyl alcohol <=> Syringyl lignin (R03919, EC 1.11.1.7). Catalysed by peroxidase: 103968380, 103969242, 103969414, 103969415, 103969416, 103970153, 103970253, 103970422, 103970582, 103970589, 103970847, 103971032, 103972200, 103972232, 103972416, 103973004, 103973017, 103973092, 103973438, 103974263, 103974374, 103974655, 103974789, 103975461, 103975462, 103976543, 103976600, 103976601, 103976746, 103976913, 103977008, 103977010, 103977073, 103977476, 103977825, 103978205, 103978478, 103978599, 103978609, 103979257, 103980512, 103980668, 103980763, 103981341, 103981542, 103981772, 103982537, 103982859, 103985043, 103985045, 103985683, 103986030, 103986064, 103986575, 103987043, 103987320, 103987549, 103987820, 103987821, 103987822, 103988131, 103988351, 103988707, 103988742, 103988743, 103989491, 103990519, 103990520, 103990626, 103990806, 103990991, 103991241, 103991242, 103991820, 103992527, 103992529, 103992657, 103993172, 103993173, 103993311, 103994231, 103995715, 103996217, 103996509, 103996965, 103997539, 103997680, 103997791, 103997944, 103998326, 103998799, 103999373, 103999441, 103999450, 103999483, 103999538, 103999627, 103999747, 103999763, 103999814, 104000131, 104000712, 104000856; peroxiredoxin 6: 103971996, 103973703.
2,3-Bisphospho-D-glycerate <=> 2-Phospho-D-glycerate. 2,3-Bisphospho-D-glycerate + H2O <=> 2-Phospho-D-glycerate + Orthophosphate (R09532, EC 3.1.3.80). Catalysed by multiple inositol-polyphosphate phosphatase / 2,3-bisphosphoglycerate 3-phosphatase: 103984406, 135612245.
D-Fructose 6-phosphate <=> D-Fructose 1,6-bisphosphate. Diphosphate + D-Fructose 6-phosphate <=> Orthophosphate + D-Fructose 1,6-bisphosphate (R00764, EC 2.7.1.90). Catalysed by diphosphate-dependent phosphofructokinase: 103973001, 103977628, 103977933, 103990863, 103992387, 103995290, 103995890, 103997707.
D-Ribulose 5-phosphate <=> D-Ribulose. ATP + D-Ribulose <=> ADP + D-Ribulose 5-phosphate (R01526, EC 2.7.1.47). Catalysed by D-ribulokinase: 103981935.
GTP <=> GMP. GTP + H2O <=> GMP + Diphosphate (R00426, EC 3.6.1.9). Catalysed by ectonucleotide pyrophosphatase/phosphodiesterase family member 1/3: 103968839.
GMP <=> GDP. GDP + H2O <=> GMP + Orthophosphate (R00328, EC 3.6.1.5). Catalysed by apyrase: 103982847, 103992480, 103997392; apyrase: 103973994, 103984193, 103989659, 103996977.
GDP <=> GTP. GTP + H2O <=> GDP + Orthophosphate (R00335, EC 3.6.1.5). Catalysed by apyrase: 103982847, 103992480, 103997392; apyrase: 103973994, 103984193, 103989659, 103996977.
GTP <=> Guanosine 3'-diphosphate 5'-triphosphate. ATP + GTP <=> AMP + Guanosine 3'-diphosphate 5'-triphosphate (R00429, EC 2.7.6.5). Catalysed by GTP pyrophosphokinase: 103985626, 103987163, 103990850, 103991823, 103995283.
Guanosine 3'-diphosphate 5'-triphosphate <=> Guanosine 3',5'-bis(diphosphate). Guanosine 3'-diphosphate 5'-triphosphate + H2O <=> Guanosine 3',5'-bis(diphosphate) + Orthophosphate (R03409, EC 3.6.1.11). Catalysed by exopolyphosphatase: 103983770.
GDP <=> GTP. GTP + Pyruvate <=> GDP + Phosphoenolpyruvate (R00430, EC 2.7.1.40). Catalysed by pyruvate kinase: 103971224, 103971433, 103972732, 103973206, 103975283, 103976509, 103978680, 103982456, 103982488, 103983054, 103983115, 103986225, 103987726, 103991348, 103992752, 103992982, 103994480, 103994589, 103996868, 103997454, 103998788, 104000033, 104001044.
GTP <=> 3',5'-Cyclic GMP. GTP <=> 3',5'-Cyclic GMP + Diphosphate (R00434, EC 4.6.1.2). Catalysed by phytosulfokine receptor 1: 103974341, 103978684, 103982690, 103985767, 103990679, 103991107.
Guanine <=> GMP. GMP + Diphosphate <=> Guanine + 5-Phospho-alpha-D-ribose 1-diphosphate (R01229, EC 2.4.2.8). Catalysed by hypoxanthine phosphoribosyltransferase: 103986602.
Xanthine <=> Xanthosine 5'-phosphate. Xanthosine 5'-phosphate + Diphosphate <=> Xanthine + 5-Phospho-alpha-D-ribose 1-diphosphate (R02142, EC 2.4.2.8). Catalysed by hypoxanthine phosphoribosyltransferase: 103986602.
Xanthosine 5'-phosphate <=> Xanthosine. Xanthosine 5'-phosphate + H2O <=> Xanthosine + Orthophosphate (R02719, EC 3.1.3.5). Catalysed by 5'-nucleotidase: 103982962, 135610894; 5'/3'-nucleotidase: 103973885, 103978786, 103993772, 103993956, 104000351.
1,7-Dimethylxanthine <=> 1,7-Dimethyluric acid. 1,7-Dimethylxanthine + Oxygen + H2O <=> 1,7-Dimethyluric acid + Hydrogen peroxide (R07977, EC 1.17.3.2). Catalysed by xanthine dehydrogenase/oxidase: 103989027.
dGTP <=> dGMP. dGTP + H2O <=> dGMP + Diphosphate (R01855, EC 3.6.1.-). Catalysed by XTP/dITP diphosphohydrolase: 103976626.
Deoxyguanosine <=> dGMP. dGMP + H2O <=> Deoxyguanosine + Orthophosphate (R01968, EC 3.1.3.5, 3.1.3.89). Catalysed by 5'-nucleotidase: 103982962, 135610894; 5'/3'-nucleotidase: 103973885, 103978786, 103993772, 103993956, 104000351; 5'-deoxynucleotidase: 103992051, 103995691, 135598961.
Dihydrofolate <=> Folate. Dihydrofolate + NAD+ <=> Folate + NADH + H+ (R02235, EC 1.5.1.3). Catalysed by dihydrofolate reductase / thymidylate synthase: 103975558, 135583478.

This pathway is Metabolic pathways - Musa acuminata (dessert banana).
KEGG pathway mus01100
